succinate to cytochrome bo oxidase electron transfer in an organism or community that the file does not name
Subsystem of output (mishakula-group/BioEMMA_article), a genome-scale metabolic model of an organism or community that the file does not name. It holds 6 reactions and 6 genes.

1. fumarate reductase (rxn08527_c0), EC 1.3.5.1
   Fumarate + Menaquinol 8 -> Succinate + Menaquinone 8  (cytosol)
   Genes: GJPNBCKF_01846 and GJPNBCKF_01847 and (GJPNBCKF_01849 or GJPNBCKF_03647 or GJPNBCKF_03648)

2. fumarate reductase complex (i.e. FRD, involved in anaerobic respiration, repressed in aerobic respiration) (rxn09272_c0), EC 1.3.5.1
   Succinate + Ubiquinone-8 -> Fumarate + Ubiquinol-8  (cytosol)
   Genes: (GJPNBCKF_01293 or GJPNBCKF_01849 or GJPNBCKF_03647 or GJPNBCKF_03648) and GJPNBCKF_01846 and GJPNBCKF_01847

3. fumarate reductase (rxn08528_c0), EC 1.3.5.1
   Fumarate + 2-Demethylmenaquinol 8 -> Succinate + 2-Demethylmenaquinone 8  (cytosol)
   Genes: GJPNBCKF_01846 and GJPNBCKF_01847 and (GJPNBCKF_01849 or GJPNBCKF_03647 or GJPNBCKF_03648)

4. Succinic dehydrogenase (rxn09417_c0), EC 1.3.5.1
   Succinate + Ubiquinone-6 -> Fumarate + Ubiquinol-6  (cytosol)
   Genes: (GJPNBCKF_01293 or GJPNBCKF_01849 or GJPNBCKF_03647 or GJPNBCKF_03648) and GJPNBCKF_01846 and GJPNBCKF_01847

5. succinate dehydrogenase (menaquinol 7:0 proton) (rxn13706_c0), EC 1.3.5.1
   Fumarate [cytosol] + mql7 [extracellular space] <-> Succinate [cytosol] + Menaquinone 7 [extracellular space]
   Genes: GJPNBCKF_01846 and GJPNBCKF_01847 and (GJPNBCKF_01849 or GJPNBCKF_03647 or GJPNBCKF_03648)

6. succinate dehydrogenase (methylmenaquinol 7: 0proton) (rxn13707_c0), EC 1.3.5.1
   Fumarate [cytosol] + methymenaquinol 7 [extracellular space] -> Succinate [cytosol] + methylmenaquinone 7 [extracellular space]
   Genes: GJPNBCKF_01846 and GJPNBCKF_01847 and (GJPNBCKF_01849 or GJPNBCKF_03647 or GJPNBCKF_03648)

Genes: GJPNBCKF_01846, GJPNBCKF_01847, GJPNBCKF_01849, GJPNBCKF_03647, GJPNBCKF_03648, GJPNBCKF_01293